A KEGG organism pathway
Organism: Bacillus licheniformis ATCC 14580 (Prokaryotes > Bacteria > Bacilli > Bacillus)
Derived from the reference map by orthology, which does not show that the pathway is active here.

Reactions:
* Catechol => 2-Hydroxymuconate semialdehyde. Catechol + Oxygen <=> 2-Hydroxymuconate semialdehyde (R00816, EC 1.13.11.2). Catalysed by catechol 2,3-dioxygenase: yfiE (BL03021).
* 2-Hydroxymuconate semialdehyde => 2-Hydroxymuconate. 2-Hydroxymuconate semialdehyde + NAD+ + H2O <=> 2-Hydroxymuconate + NADH + H+ (R02762, EC 1.2.1.85). Catalysed by aminomuconate-semialdehyde/2-hydroxymuconate-6-semialdehyde dehydrogenase: BL03906.
* 2-Hydroxymuconate <=> gamma-Oxalocrotonate (R03966, EC 5.3.2.6). Catalysed by 4-oxalocrotonate tautomerase: BL03908, ywhB (BL03961).
* gamma-Oxalocrotonate => 2-Hydroxy-2,4-pentadienoate. gamma-Oxalocrotonate <=> 2-Hydroxy-2,4-pentadienoate + CO2 (R02602, EC 4.1.1.77). Catalysed by 2-oxo-3-hexenedioate decarboxylase: BL03907.
* Acetaldehyde => Acetyl-CoA. Acetaldehyde + CoA + NAD+ <=> Acetyl-CoA + NADH + H+ (R00228, EC 1.2.1.10). Catalysed by acetaldehyde dehydrogenase / alcohol dehydrogenase: BL00199.
* 4-Methylcatechol => 2-Hydroxy-5-methyl-cis,cis-muconic semialdehyde. 4-Methylcatechol + Oxygen <=> 2-Hydroxy-5-methyl-cis,cis-muconic semialdehyde (R05295, EC 1.13.11.2). Catalysed by catechol 2,3-dioxygenase: yfiE.
* 2-Hydroxy-5-methyl-cis,cis-muconic semialdehyde => 2-Hydroxy-5-methyl-cis,cis-muconate. 2-Hydroxy-5-methyl-cis,cis-muconic semialdehyde + NAD+ + H2O <=> 2-Hydroxy-5-methyl-cis,cis-muconate + NADH + H+ (R05353, EC 1.2.1.85). Catalysed by aminomuconate-semialdehyde/2-hydroxymuconate-6-semialdehyde dehydrogenase: BL03906.
* 2-Hydroxy-5-methyl-cis,cis-muconate <=> 2-Oxo-5-methyl-cis-muconate (R05389, EC 5.3.2.6). Catalysed by 4-oxalocrotonate tautomerase: BL03908, ywhB.
* 2-Oxo-5-methyl-cis-muconate => 2-Hydroxy-cis-hex-2,4-dienoate. 2-Oxo-5-methyl-cis-muconate <=> 2-Hydroxy-cis-hex-2,4-dienoate + CO2 (R05374, EC 4.1.1.77). Catalysed by 2-oxo-3-hexenedioate decarboxylase: BL03907.
* 3,4-Dihydroxyphenylacetate => 2-Hydroxy-5-carboxymethylmuconate semialdehyde. 3,4-Dihydroxyphenylacetate + Oxygen <=> 2-Hydroxy-5-carboxymethylmuconate semialdehyde (R03303, EC 1.13.11.15). Catalysed by 3,4-dihydroxyphenylacetate 2,3-dioxygenase: BL03909.
* 4-Hydroxybenzoate => 3,4-Dihydroxybenzoate. 4-Hydroxybenzoate + Oxygen + NADPH + H+ <=> 3,4-Dihydroxybenzoate + NADP+ + H2O (R01298, EC 1.14.13.2). Catalysed by p-hydroxybenzoate 3-monooxygenase: BL03911.
* 2,3-Dihydroxytoluene => 2-Hydroxy-6-keto-2,4-heptadienoate. 2,3-Dihydroxytoluene + Oxygen <=> 2-Hydroxy-6-keto-2,4-heptadienoate (R04089, EC 1.13.11.2). Catalysed by catechol 2,3-dioxygenase: yfiE.
* Phenol => 4-Hydroxybenzoate. 4-Hydroxybenzoate <=> Phenol + CO2 (R01238, EC 4.1.1.61). Catalysed by vanillate/4-hydroxybenzoate decarboxylase subunit C: yclC (BL01741); flavin prenyltransferase: yclB (BL01740).
* 3-Vinylcatechol => 2-Hydroxy-6-oxoocta-2,4,7-trienoate. 3-Vinylcatechol + Oxygen <=> 2-Hydroxy-6-oxoocta-2,4,7-trienoate (R05404, EC 1.13.11.2). Catalysed by catechol 2,3-dioxygenase: yfiE.
* 1-Hydroxymethylnaphthalene => 1-Naphthaldehyde. 1-Hydroxymethylnaphthalene + NAD+ <=> 1-Naphthaldehyde + NADH + H+ (R06917, EC 1.1.1.1). Catalysed by S-(hydroxymethyl)glutathione dehydrogenase / alcohol dehydrogenase: adhB (BL02473); acetaldehyde dehydrogenase / alcohol dehydrogenase: BL00199.
* (2-Naphthyl)methanol => 2-Naphthaldehyde. (2-Naphthyl)methanol + NAD+ <=> 2-Naphthaldehyde + NADH + H+ (R06927, EC 1.1.1.1). Catalysed by S-(hydroxymethyl)glutathione dehydrogenase / alcohol dehydrogenase: adhB; acetaldehyde dehydrogenase / alcohol dehydrogenase: BL00199.

This pathway is Degradation of aromatic compounds - Bacillus licheniformis ATCC 14580.
KEGG pathway bli01220
Class: Pathway map
